# Fatty acid metabolism - Nitrosococcus oceani
KEGG pathway noc01212
Organism: Nitrosococcus oceani (Prokaryotes > Bacteria > other Gammaproteobacteria > Nitrosococcus)
Genes are placed on KEGG's reference pathway by orthology. The organism may not use every step.
Class: Pathway map

Fatty acid biosynthesis, elongation (module M00083, complete in this genome)
1) Acetyl-[acyl-carrier protein] + Malonyl-[acyl-carrier protein] => Acetoacetyl-[acp]. Acetyl-[acyl-carrier protein] + Malonyl-[acyl-carrier protein] <=> Acetoacetyl-[acp] + CO2 + Acyl-carrier protein (R04355, EC 2.3.1.179, 2.3.1.41). Catalysed by 3-oxoacyl-[acyl-carrier-protein] synthase I: Noc_1777; 3-oxoacyl-[acyl-carrier-protein] synthase II: Noc_1663.
2) Acetoacetyl-[acp] => (3R)-3-Hydroxybutanoyl-[acyl-carrier protein]. (3R)-3-Hydroxybutanoyl-[acyl-carrier protein] + NADP+ <=> Acetoacetyl-[acp] + NADPH + H+ (R04533, EC 1.1.1.100). Catalysed by 3-oxoacyl-[acyl-carrier protein] reductase: Noc_1665.
3) (3R)-3-Hydroxybutanoyl-[acyl-carrier protein] => But-2-enoyl-[acyl-carrier protein]. (3R)-3-Hydroxybutanoyl-[acyl-carrier protein] <=> But-2-enoyl-[acyl-carrier protein] + H2O (R04428, EC 4.2.1.59). Catalysed by 3-hydroxyacyl-[acyl-carrier protein] dehydratase / trans-2-decenoyl-[acyl-carrier protein] isomerase: Noc_2113; 3-hydroxyacyl-[acyl-carrier-protein] dehydratase: Noc_0818.
4) But-2-enoyl-[acyl-carrier protein] => Butyryl-[acp]. Butyryl-[acp] + NAD+ <=> But-2-enoyl-[acyl-carrier protein] + NADH + H+ (R04429, EC 1.3.1.9). Catalysed by enoyl-[acyl-carrier protein] reductase I: Noc_1769. Alternatively: Butyryl-[acp] + NADP+ <=> But-2-enoyl-[acyl-carrier protein] + NADPH + H+ (R04430, EC 1.3.1.10). Catalysed by enoyl-[acyl-carrier protein] reductase I: Noc_1769.
5) Butyryl-[acp] + Malonyl-[acyl-carrier protein] => 3-Oxohexanoyl-[acp]. Butyryl-[acp] + Malonyl-[acyl-carrier protein] <=> 3-Oxohexanoyl-[acp] + CO2 + Acyl-carrier protein (R04952, EC 2.3.1.179, 2.3.1.41). Catalysed by 3-oxoacyl-[acyl-carrier-protein] synthase I: Noc_1777; 3-oxoacyl-[acyl-carrier-protein] synthase II: Noc_1663.
6) 3-Oxohexanoyl-[acp] => (3R)-3-Hydroxyhexanoyl-[acyl-carrier protein]. (3R)-3-Hydroxyhexanoyl-[acyl-carrier protein] + NADP+ <=> 3-Oxohexanoyl-[acp] + NADPH + H+ (R04953, EC 1.1.1.100). Catalysed by 3-oxoacyl-[acyl-carrier protein] reductase: Noc_1665.
7) (3R)-3-Hydroxyhexanoyl-[acyl-carrier protein] => trans-Hex-2-enoyl-[acp]. (3R)-3-Hydroxyhexanoyl-[acyl-carrier protein] <=> trans-Hex-2-enoyl-[acp] + H2O (R04954, EC 4.2.1.59). Catalysed by 3-hydroxyacyl-[acyl-carrier protein] dehydratase / trans-2-decenoyl-[acyl-carrier protein] isomerase: Noc_2113; 3-hydroxyacyl-[acyl-carrier-protein] dehydratase: Noc_0818.
8) trans-Hex-2-enoyl-[acp] => Hexanoyl-[acp]. Hexanoyl-[acp] + NAD+ <=> trans-Hex-2-enoyl-[acp] + NADH + H+ (R04955, EC 1.3.1.9). Catalysed by enoyl-[acyl-carrier protein] reductase I: Noc_1769. Alternatively: Hexanoyl-[acp] + NADP+ <=> trans-Hex-2-enoyl-[acp] + NADPH + H+ (R04956, EC 1.3.1.10). Catalysed by enoyl-[acyl-carrier protein] reductase I: Noc_1769.
9) Hexanoyl-[acp] + Malonyl-[acyl-carrier protein] => 3-Oxooctanoyl-[acp]. Hexanoyl-[acp] + Malonyl-[acyl-carrier protein] <=> 3-Oxooctanoyl-[acp] + CO2 + Acyl-carrier protein (R04957, EC 2.3.1.179, 2.3.1.41). Catalysed by 3-oxoacyl-[acyl-carrier-protein] synthase I: Noc_1777; 3-oxoacyl-[acyl-carrier-protein] synthase II: Noc_1663.
10) 3-Oxooctanoyl-[acp] => (3R)-3-Hydroxyoctanoyl-[acyl-carrier protein]. (3R)-3-Hydroxyoctanoyl-[acyl-carrier protein] + NADP+ <=> 3-Oxooctanoyl-[acp] + NADPH + H+ (R04536, EC 1.1.1.100). Catalysed by 3-oxoacyl-[acyl-carrier protein] reductase: Noc_1665.
11) (3R)-3-Hydroxyoctanoyl-[acyl-carrier protein] => trans-Oct-2-enoyl-[acp]. (3R)-3-Hydroxyoctanoyl-[acyl-carrier protein] <=> trans-Oct-2-enoyl-[acp] + H2O (R04537, EC 4.2.1.59). Catalysed by 3-hydroxyacyl-[acyl-carrier protein] dehydratase / trans-2-decenoyl-[acyl-carrier protein] isomerase: Noc_2113; 3-hydroxyacyl-[acyl-carrier-protein] dehydratase: Noc_0818.
12) trans-Oct-2-enoyl-[acp] => Octanoyl-[acp]. Octanoyl-[acp] + NAD+ <=> trans-Oct-2-enoyl-[acp] + NADH + H+ (R04958, EC 1.3.1.9). Catalysed by enoyl-[acyl-carrier protein] reductase I: Noc_1769. Alternatively: Octanoyl-[acp] + NADP+ <=> trans-Oct-2-enoyl-[acp] + NADPH + H+ (R04959, EC 1.3.1.10). Catalysed by enoyl-[acyl-carrier protein] reductase I: Noc_1769.
13) Octanoyl-[acp] + Malonyl-[acyl-carrier protein] => 3-Oxodecanoyl-[acp]. Octanoyl-[acp] + Malonyl-[acyl-carrier protein] <=> 3-Oxodecanoyl-[acp] + CO2 + Acyl-carrier protein (R04960, EC 2.3.1.179, 2.3.1.41). Catalysed by 3-oxoacyl-[acyl-carrier-protein] synthase I: Noc_1777; 3-oxoacyl-[acyl-carrier-protein] synthase II: Noc_1663.
14) 3-Oxodecanoyl-[acp] => (3R)-3-Hydroxydecanoyl-[acyl-carrier protein]. (3R)-3-Hydroxydecanoyl-[acyl-carrier protein] + NADP+ <=> 3-Oxodecanoyl-[acp] + NADPH (R04534, EC 1.1.1.100). Catalysed by 3-oxoacyl-[acyl-carrier protein] reductase: Noc_1665.
15) (3R)-3-Hydroxydecanoyl-[acyl-carrier protein] => trans-Dec-2-enoyl-[acp]. (3R)-3-Hydroxydecanoyl-[acyl-carrier protein] <=> trans-Dec-2-enoyl-[acp] + H2O (R04535, EC 4.2.1.59). Catalysed by 3-hydroxyacyl-[acyl-carrier protein] dehydratase / trans-2-decenoyl-[acyl-carrier protein] isomerase: Noc_2113; 3-hydroxyacyl-[acyl-carrier-protein] dehydratase: Noc_0818.
16) trans-Dec-2-enoyl-[acp] => Decanoyl-[acp]. Decanoyl-[acp] + NAD+ <=> trans-Dec-2-enoyl-[acp] + NADH + H+ (R04961, EC 1.3.1.9). Catalysed by enoyl-[acyl-carrier protein] reductase I: Noc_1769. Alternatively: Decanoyl-[acp] + NADP+ <=> trans-Dec-2-enoyl-[acp] + NADPH + H+ (R04962, EC 1.3.1.10). Catalysed by enoyl-[acyl-carrier protein] reductase I: Noc_1769.
17) Decanoyl-[acp] + Malonyl-[acyl-carrier protein] => 3-Oxododecanoyl-[acp]. Decanoyl-[acp] + Malonyl-[acyl-carrier protein] <=> 3-Oxododecanoyl-[acp] + CO2 + Acyl-carrier protein (R04963, EC 2.3.1.179, 2.3.1.41). Catalysed by 3-oxoacyl-[acyl-carrier-protein] synthase I: Noc_1777; 3-oxoacyl-[acyl-carrier-protein] synthase II: Noc_1663.
18) 3-Oxododecanoyl-[acp] => (3R)-3-Hydroxydodecanoyl-[acyl-carrier protein]. (3R)-3-Hydroxydodecanoyl-[acyl-carrier protein] + NADP+ <=> 3-Oxododecanoyl-[acp] + NADPH + H+ (R04964, EC 1.1.1.100). Catalysed by 3-oxoacyl-[acyl-carrier protein] reductase: Noc_1665.
19) (3R)-3-Hydroxydodecanoyl-[acyl-carrier protein] => trans-Dodec-2-enoyl-[acp]. (3R)-3-Hydroxydodecanoyl-[acyl-carrier protein] <=> trans-Dodec-2-enoyl-[acp] + H2O (R04965, EC 4.2.1.59). Catalysed by 3-hydroxyacyl-[acyl-carrier protein] dehydratase / trans-2-decenoyl-[acyl-carrier protein] isomerase: Noc_2113; 3-hydroxyacyl-[acyl-carrier-protein] dehydratase: Noc_0818.
20) trans-Dodec-2-enoyl-[acp] => Dodecanoyl-[acyl-carrier protein]. Dodecanoyl-[acyl-carrier protein] + NAD+ <=> trans-Dodec-2-enoyl-[acp] + NADH + H+ (R04724, EC 1.3.1.9). Catalysed by enoyl-[acyl-carrier protein] reductase I: Noc_1769. Alternatively: Dodecanoyl-[acyl-carrier protein] + NADP+ <=> trans-Dodec-2-enoyl-[acp] + NADPH + H+ (R04725, EC 1.3.1.10). Catalysed by enoyl-[acyl-carrier protein] reductase I: Noc_1769.
21) Dodecanoyl-[acyl-carrier protein] + Malonyl-[acyl-carrier protein] => 3-Oxotetradecanoyl-[acp]. Dodecanoyl-[acyl-carrier protein] + Malonyl-[acyl-carrier protein] <=> 3-Oxotetradecanoyl-[acp] + CO2 + Acyl-carrier protein (R04726, EC 2.3.1.179, 2.3.1.41). Catalysed by 3-oxoacyl-[acyl-carrier-protein] synthase I: Noc_1777; 3-oxoacyl-[acyl-carrier-protein] synthase II: Noc_1663.
22) 3-Oxotetradecanoyl-[acp] => (3R)-3-Hydroxytetradecanoyl-[acyl-carrier protein]. (3R)-3-Hydroxytetradecanoyl-[acyl-carrier protein] + NADP+ <=> 3-Oxotetradecanoyl-[acp] + NADPH + H+ (R04566, EC 1.1.1.100). Catalysed by 3-oxoacyl-[acyl-carrier protein] reductase: Noc_1665.
23) (3R)-3-Hydroxytetradecanoyl-[acyl-carrier protein] => trans-Tetradec-2-enoyl-[acp]. (3R)-3-Hydroxytetradecanoyl-[acyl-carrier protein] <=> trans-Tetradec-2-enoyl-[acp] + H2O (R04568, EC 4.2.1.59). Catalysed by 3-hydroxyacyl-[acyl-carrier protein] dehydratase / trans-2-decenoyl-[acyl-carrier protein] isomerase: Noc_2113; 3-hydroxyacyl-[acyl-carrier-protein] dehydratase: Noc_0818.
24) trans-Tetradec-2-enoyl-[acp] => Tetradecanoyl-[acp]. Tetradecanoyl-[acp] + NAD+ <=> trans-Tetradec-2-enoyl-[acp] + NADH + H+ (R04966, EC 1.3.1.9). Catalysed by enoyl-[acyl-carrier protein] reductase I: Noc_1769. Alternatively: Tetradecanoyl-[acp] + NADP+ <=> trans-Tetradec-2-enoyl-[acp] + NADPH + H+ (R04967, EC 1.3.1.10). Catalysed by enoyl-[acyl-carrier protein] reductase I: Noc_1769.
25) Tetradecanoyl-[acp] + Malonyl-[acyl-carrier protein] => 3-Oxohexadecanoyl-[acp]. Tetradecanoyl-[acp] + Malonyl-[acyl-carrier protein] <=> 3-Oxohexadecanoyl-[acp] + CO2 + Acyl-carrier protein (R04968, EC 2.3.1.179, 2.3.1.41). Catalysed by 3-oxoacyl-[acyl-carrier-protein] synthase I: Noc_1777; 3-oxoacyl-[acyl-carrier-protein] synthase II: Noc_1663.
26) 3-Oxohexadecanoyl-[acp] => (3R)-3-Hydroxypalmitoyl-[acyl-carrier protein]. (3R)-3-Hydroxypalmitoyl-[acyl-carrier protein] + NADP+ <=> 3-Oxohexadecanoyl-[acp] + NADPH + H+ (R04543, EC 1.1.1.100). Catalysed by 3-oxoacyl-[acyl-carrier protein] reductase: Noc_1665.
27) (3R)-3-Hydroxypalmitoyl-[acyl-carrier protein] => trans-Hexadec-2-enoyl-[acp]. (3R)-3-Hydroxypalmitoyl-[acyl-carrier protein] <=> trans-Hexadec-2-enoyl-[acp] + H2O (R04544, EC 4.2.1.59). Catalysed by 3-hydroxyacyl-[acyl-carrier protein] dehydratase / trans-2-decenoyl-[acyl-carrier protein] isomerase: Noc_2113; 3-hydroxyacyl-[acyl-carrier-protein] dehydratase: Noc_0818.
28) trans-Hexadec-2-enoyl-[acp] => Hexadecanoyl-[acp]. Hexadecanoyl-[acp] + NAD+ <=> trans-Hexadec-2-enoyl-[acp] + NADH + H+ (R04969, EC 1.3.1.9). Catalysed by enoyl-[acyl-carrier protein] reductase I: Noc_1769. Alternatively: Hexadecanoyl-[acp] + NADP+ <=> trans-Hexadec-2-enoyl-[acp] + NADPH + H+ (R04970, EC 1.3.1.10). Catalysed by enoyl-[acyl-carrier protein] reductase I: Noc_1769.

beta-Oxidation (module M00087, complete in this genome)
1) Palmitoyl-CoA => trans-Hexadec-2-enoyl-CoA. Palmitoyl-CoA + FAD <=> trans-Hexadec-2-enoyl-CoA + FADH2 (R01279, EC 1.3.99.-). Catalysed by acyl-CoA dehydrogenase: Noc_1735.
2) trans-Hexadec-2-enoyl-CoA <=> (S)-3-Hydroxyhexadecanoyl-CoA. (S)-3-Hydroxyhexadecanoyl-CoA <=> trans-Hexadec-2-enoyl-CoA + H2O (R04738, EC 4.2.1.17). Catalysed by 3-hydroxyacyl-CoA dehydrogenase / enoyl-CoA hydratase / 3-hydroxybutyryl-CoA epimerase: Noc_0826, Noc_1733.
3) (S)-3-Hydroxyhexadecanoyl-CoA <=> 3-Oxopalmitoyl-CoA. (S)-3-Hydroxyhexadecanoyl-CoA + NAD+ <=> 3-Oxopalmitoyl-CoA + NADH + H+ (R04737, EC 1.1.1.35). Catalysed by 3-hydroxyacyl-CoA dehydrogenase / enoyl-CoA hydratase / 3-hydroxybutyryl-CoA epimerase: Noc_0826, Noc_1733.
4) 3-Oxopalmitoyl-CoA <=> Tetradecanoyl-CoA + Acetyl-CoA. Tetradecanoyl-CoA + Acetyl-CoA <=> CoA + 3-Oxopalmitoyl-CoA (R03991, EC 2.3.1.16). Catalysed by acetyl-CoA acyltransferase: Noc_1734.
5) Tetradecanoyl-CoA => trans-Tetradec-2-enoyl-CoA. Tetradecanoyl-CoA + FAD <=> trans-Tetradec-2-enoyl-CoA + FADH2 (R03990, EC 1.3.99.-). Catalysed by acyl-CoA dehydrogenase: Noc_1735.
6) trans-Tetradec-2-enoyl-CoA <=> (S)-3-Hydroxytetradecanoyl-CoA. (S)-3-Hydroxytetradecanoyl-CoA <=> trans-Tetradec-2-enoyl-CoA + H2O (R04740, EC 4.2.1.17). Catalysed by 3-hydroxyacyl-CoA dehydrogenase / enoyl-CoA hydratase / 3-hydroxybutyryl-CoA epimerase: Noc_0826, Noc_1733.
7) (S)-3-Hydroxytetradecanoyl-CoA <=> 3-Oxotetradecanoyl-CoA. (S)-3-Hydroxytetradecanoyl-CoA + NAD+ <=> 3-Oxotetradecanoyl-CoA + NADH (R04739, EC 1.1.1.35). Catalysed by 3-hydroxyacyl-CoA dehydrogenase / enoyl-CoA hydratase / 3-hydroxybutyryl-CoA epimerase: Noc_0826, Noc_1733.
8) 3-Oxotetradecanoyl-CoA <=> Lauroyl-CoA + Acetyl-CoA. Lauroyl-CoA + Acetyl-CoA <=> CoA + 3-Oxotetradecanoyl-CoA (R03858, EC 2.3.1.16). Catalysed by acetyl-CoA acyltransferase: Noc_1734.
9) Lauroyl-CoA => 2-trans-Dodecenoyl-CoA. Lauroyl-CoA + FAD <=> 2-trans-Dodecenoyl-CoA + FADH2 (R03857, EC 1.3.99.-). Catalysed by acyl-CoA dehydrogenase: Noc_1735.
10) 2-trans-Dodecenoyl-CoA <=> (S)-3-Hydroxydodecanoyl-CoA. (S)-3-Hydroxydodecanoyl-CoA <=> 2-trans-Dodecenoyl-CoA + H2O (R04170, EC 4.2.1.17). Catalysed by 3-hydroxyacyl-CoA dehydrogenase / enoyl-CoA hydratase / 3-hydroxybutyryl-CoA epimerase: Noc_0826, Noc_1733.
11) (S)-3-Hydroxydodecanoyl-CoA <=> 3-Oxododecanoyl-CoA. (S)-3-Hydroxydodecanoyl-CoA + NAD+ <=> 3-Oxododecanoyl-CoA + NADH + H+ (R04741, EC 1.1.1.35). Catalysed by 3-hydroxyacyl-CoA dehydrogenase / enoyl-CoA hydratase / 3-hydroxybutyryl-CoA epimerase: Noc_0826, Noc_1733.
12) 3-Oxododecanoyl-CoA <=> Decanoyl-CoA + Acetyl-CoA. Decanoyl-CoA + Acetyl-CoA <=> CoA + 3-Oxododecanoyl-CoA (R04742, EC 2.3.1.16). Catalysed by acetyl-CoA acyltransferase: Noc_1734.
13) Decanoyl-CoA => trans-Dec-2-enoyl-CoA. Decanoyl-CoA + FAD <=> trans-Dec-2-enoyl-CoA + FADH2 (R04754, EC 1.3.99.-). Catalysed by acyl-CoA dehydrogenase: Noc_1735.
14) trans-Dec-2-enoyl-CoA <=> (S)-Hydroxydecanoyl-CoA. (S)-Hydroxydecanoyl-CoA <=> trans-Dec-2-enoyl-CoA + H2O (R04744, EC 4.2.1.17). Catalysed by 3-hydroxyacyl-CoA dehydrogenase / enoyl-CoA hydratase / 3-hydroxybutyryl-CoA epimerase: Noc_0826, Noc_1733.
15) (S)-Hydroxydecanoyl-CoA <=> 3-Oxodecanoyl-CoA. Reaction R04743. No gene is listed for this step.
16) 3-Oxodecanoyl-CoA <=> Octanoyl-CoA + Acetyl-CoA. Octanoyl-CoA + Acetyl-CoA <=> CoA + 3-Oxodecanoyl-CoA (R03778, EC 2.3.1.16). Catalysed by acetyl-CoA acyltransferase: Noc_1734.
17) Octanoyl-CoA => trans-Oct-2-enoyl-CoA. Octanoyl-CoA + FAD <=> trans-Oct-2-enoyl-CoA + FADH2 (R03777, EC 1.3.99.-). Catalysed by acyl-CoA dehydrogenase: Noc_1735.
18) trans-Oct-2-enoyl-CoA <=> (S)-3-Hydroxyoctanoyl-CoA. (S)-3-Hydroxyoctanoyl-CoA <=> trans-Oct-2-enoyl-CoA + H2O (R04746, EC 4.2.1.17). Catalysed by 3-hydroxyacyl-CoA dehydrogenase / enoyl-CoA hydratase / 3-hydroxybutyryl-CoA epimerase: Noc_0826, Noc_1733.
19) (S)-3-Hydroxyoctanoyl-CoA <=> 3-Oxooctanoyl-CoA. (S)-3-Hydroxyoctanoyl-CoA + NAD+ <=> 3-Oxooctanoyl-CoA + NADH + H+ (R04745, EC 1.1.1.35). Catalysed by 3-hydroxyacyl-CoA dehydrogenase / enoyl-CoA hydratase / 3-hydroxybutyryl-CoA epimerase: Noc_0826, Noc_1733.
20) 3-Oxooctanoyl-CoA <=> Hexanoyl-CoA + Acetyl-CoA. Hexanoyl-CoA + Acetyl-CoA <=> CoA + 3-Oxooctanoyl-CoA (R04747, EC 2.3.1.16). Catalysed by acetyl-CoA acyltransferase: Noc_1734.
21) Hexanoyl-CoA => trans-Hex-2-enoyl-CoA. Hexanoyl-CoA + FAD <=> trans-Hex-2-enoyl-CoA + FADH2 (R04751, EC 1.3.99.-). Catalysed by acyl-CoA dehydrogenase: Noc_1735.
22) trans-Hex-2-enoyl-CoA <=> (S)-Hydroxyhexanoyl-CoA. (S)-Hydroxyhexanoyl-CoA <=> trans-Hex-2-enoyl-CoA + H2O (R04749, EC 4.2.1.17). Catalysed by 3-hydroxyacyl-CoA dehydrogenase / enoyl-CoA hydratase / 3-hydroxybutyryl-CoA epimerase: Noc_0826, Noc_1733.
23) (S)-Hydroxyhexanoyl-CoA <=> 3-Oxohexanoyl-CoA. (S)-Hydroxyhexanoyl-CoA + NAD+ <=> 3-Oxohexanoyl-CoA + NADH + H+ (R04748, EC 1.1.1.35). Catalysed by 3-hydroxyacyl-CoA dehydrogenase / enoyl-CoA hydratase / 3-hydroxybutyryl-CoA epimerase: Noc_0826, Noc_1733.
24) 3-Oxohexanoyl-CoA <=> Butanoyl-CoA + Acetyl-CoA. Acetyl-CoA + Butanoyl-CoA <=> CoA + 3-Oxohexanoyl-CoA (R01177, EC 2.3.1.16, 2.3.1.9). Catalysed by acetyl-CoA C-acetyltransferase: Noc_0827, Noc_1891; acetyl-CoA acyltransferase: Noc_1734.
25) Butanoyl-CoA <=> Crotonoyl-CoA. Butanoyl-CoA + FAD <=> FADH2 + Crotonoyl-CoA (R01175, EC 1.3.99.-). Catalysed by acyl-CoA dehydrogenase: Noc_1735.
26) Crotonoyl-CoA <=> (S)-3-Hydroxybutanoyl-CoA. (S)-3-Hydroxybutanoyl-CoA <=> Crotonoyl-CoA + H2O (R03026, EC 4.2.1.17). Catalysed by 3-hydroxyacyl-CoA dehydrogenase / enoyl-CoA hydratase / 3-hydroxybutyryl-CoA epimerase: Noc_0826, Noc_1733.
27) (S)-3-Hydroxybutanoyl-CoA <=> Acetoacetyl-CoA. (S)-3-Hydroxybutanoyl-CoA + NAD+ <=> Acetoacetyl-CoA + NADH + H+ (R01975, EC 1.1.1.35). Catalysed by 3-hydroxyacyl-CoA dehydrogenase / enoyl-CoA hydratase / 3-hydroxybutyryl-CoA epimerase: Noc_0826, Noc_1733.
28) Acetoacetyl-CoA <=> Acetyl-CoA. 2 Acetyl-CoA <=> CoA + Acetoacetyl-CoA (R00238, EC 2.3.1.16, 2.3.1.9). Catalysed by acetyl-CoA C-acetyltransferase: Noc_0827, Noc_1891; acetyl-CoA acyltransferase: Noc_1734.

Fatty acid biosynthesis, initiation (module M00082, complete in this genome)
1) Acetyl-CoA => Malonyl-CoA. ATP + Acetyl-CoA + HCO3- <=> ADP + Orthophosphate + Malonyl-CoA (R00742, EC 6.4.1.2). Catalysed by acetyl-CoA carboxylase, biotin carboxylase subunit: Noc_1051; acetyl-CoA carboxylase carboxyl transferase subunit alpha: Noc_0848; acetyl-CoA carboxylase carboxyl transferase subunit beta: Noc_1022; acetyl-CoA carboxylase biotin carboxyl carrier protein: Noc_1052.
2) Malonyl-CoA => Malonyl-[acyl-carrier protein]. Malonyl-CoA + Acyl-carrier protein <=> CoA + Malonyl-[acyl-carrier protein] (R01626, EC 2.3.1.39). Catalysed by [acyl-carrier-protein] S-malonyltransferase: Noc_1666.
3) From the substrate of step 1: Acetyl-CoA => Acetyl-[acyl-carrier protein]. Reaction R01624. No gene is listed for this step.
4) Acetyl-[acyl-carrier protein] + Malonyl-[acyl-carrier protein] => Acetoacetyl-[acp]. Reaction R04355 (Noc_1777, Noc_1663), as in step 1 of module M00083.
  Alternative to steps 3-4: Acetyl-CoA + Malonyl-[acyl-carrier protein] => Acetoacetyl-[acp]. Acetyl-CoA + Malonyl-[acyl-carrier protein] <=> Acetoacetyl-[acp] + CoA + CO2 (R10707, EC 2.3.1.180). Catalysed by 3-oxoacyl-[acyl-carrier-protein] synthase III: Noc_1667.

Further reactions
  Hexadecanoic acid => Palmitoyl-CoA. ATP + Hexadecanoic acid + CoA <=> AMP + Palmitoyl-CoA + Diphosphate (R01280, EC 6.2.1.3). Catalysed by long-chain-fatty-acid---CoA ligase: Noc_0825.
  Hexadecanoyl-[acp] => 3-Oxostearoyl-[acp]. Hexadecanoyl-[acp] + Malonyl-[acyl-carrier protein] <=> 3-Oxostearoyl-[acp] + Acyl-carrier protein + CO2 (R07762, EC 2.3.1.179, 2.3.1.41). Catalysed by 3-oxoacyl-[acyl-carrier-protein] synthase I: Noc_1777; 3-oxoacyl-[acyl-carrier-protein] synthase II: Noc_1663.
  3-Oxostearoyl-[acp] => (3R)-3-Hydroxyoctadecanoyl-[acyl-carrier protein]. 3-Oxostearoyl-[acp] + NADPH + H+ <=> (3R)-3-Hydroxyoctadecanoyl-[acyl-carrier protein] + NADP+ (R07763, EC 1.1.1.100). Catalysed by 3-oxoacyl-[acyl-carrier protein] reductase: Noc_1665.
  (3R)-3-Hydroxyoctadecanoyl-[acyl-carrier protein] => (2E)-Octadecenoyl-[acp]. (3R)-3-Hydroxyoctadecanoyl-[acyl-carrier protein] <=> (2E)-Octadecenoyl-[acp] + H2O (R07764, EC 2.3.1.-, 4.2.1.-). Catalysed by 3-hydroxyacyl-[acyl-carrier-protein] dehydratase: Noc_0818.
  (2E)-Octadecenoyl-[acp] => Octadecanoyl-[acyl-carrier protein]. (2E)-Octadecenoyl-[acp] + NADH + H+ <=> Octadecanoyl-[acyl-carrier protein] + NAD+ (R07765, EC 1.3.1.9). Catalysed by enoyl-[acyl-carrier protein] reductase I: Noc_1769.
  Links Stearoyl-CoA and Oleoyl-CoA. Stearoyl-CoA + 2 Ferrocytochrome b5 + Oxygen + 2 H+ <=> Oleoyl-CoA + 2 Ferricytochrome b5 + 2 H2O (R02222, EC 1.14.19.1). Catalysed by stearoyl-CoA desaturase (Delta-9 desaturase): Noc_2642, Noc_2775.

Modules complete in this genome
  beta-Oxidation, acyl-CoA synthesis (M00086)
  Fatty acid biosynthesis, initiation (M00082)
  Fatty acid biosynthesis, elongation (M00083)
  beta-Oxidation (M00087)
